Methylococcus_capsulatus_str._Bath_SEED_model (yw595/SEED): Sialic Acid Metabolism
Organism: Methylococcus capsulatus str. Bath
3 reactions and 2 genes.

reaction | equation | compartment | EC | gene rule | PMID
rxn03638: Acetyl-CoA:D-glucosamine-1-phosphate N-acetyltransferase | Acetyl-CoA + D-Glucosamine1-phosphate → CoA + H+ + N-Acetyl-D-glucosamine1-phosphate | cytosol | 2.3.1.4 | peg.136 | -
rxn00293: UTP:N-acetyl-alpha-D-glucosamine-1-phosphate uridylyltransferase | UTP + N-Acetyl-D-glucosamine1-phosphate ⇌ PPi + UDP-N-acetylglucosamine | cytosol | 2.7.7.23 | peg.136 | -
rxn01485: D-Glucosamine 1-phosphate 1,6-phosphomutase | D-Glucosamine1-phosphate ⇌ D-Glucosamine phosphate | cytosol | 5.4.2.2 | peg.1662 | -

Genes: peg.136, peg.1662